1950450.0 (lanl/friendlyNets): Exchange and demand reactions
Organism: Bacteroidales bacterium UBA2716
100 reactions.

Boundary reactions, extracellular space, both ways: H+; Adenosine; Fumarate; Succinate; L-alanylglycine; Deoxyuridine; ala-L-Thr-L; PPi; ala-L-glu-L; Salicin; Cbl; Inosine; GLUM; D-Fructose; Glycerol-3-phosphate; Cytidine; L-Leucine; Thymidine; L-Arabinose; D-Mannitol; chromate; Cys-Gly; NH3; L-Arginine; Ornithine; Maltose; K+; Nicotinamide ribonucleotide; Glycerol; Gly-Met; Phosphate; Deoxyadenosine; Zn2+; Uridine; ala-L-asp-L; Deoxycytidine; Sucrose; Dulcose; Gly-Phe; Xylose; N-Acetyl-D-glucosamine; Gly-Cys; Ursin; Deoxyguanosine; Gly-Gln; Deoxyinosine; Sorbitol; Vitamin B12r; Galactose; Glycine; Na+; D-Mannose; Fe2+; Thyminose; Gly-Tyr; Cl-; Ala-Leu; gly-asp-L; D-Glucose; TRHL; D-Ribose; gly-pro-L; Sulfate; Gly-Leu; L-Isoleucine; BIOT; Vitamin B12; gly-glu-L; Ala-Gln; met-L-ala-L; L-Valine; gly-asn-L; Ala-His; L-Rhamnose; Calomide; Ala-Ala; Oxalate; Formate; H2O; Mg; fe3; O2; CO2.

Boundary reactions, cytosol, leaves the system: Biomass; glycogen(n-1); S-Adenosyl-4-methylthio-2-oxobutanoate.

Boundary reactions, extracellular space, enters the system: Mn2+; Folate; Myristic acid; L-Tryptophan; Thiamine phosphate; Cu2+; Co2+; Ca2+; CoA; 8-Amino-7-oxononanoate; Heme; ddca; 1,2-Diacyl-sn-glycerol dioctadecanoyl.

Boundary reactions, extracellular space, leaves the system: 7-8-Diaminononanoate.